Cardiolipin Biosynthesis CL(14:0/22:5(7Z,10Z,13Z,16Z,19Z)/14:0/22:5(7Z,10Z,13Z,16Z,19Z)) (SMP0221148)

Organism: Homo sapiens
Category: Metabolic

Description:
Cardiolipin (CL) is an important component of the inner mitochondrial membrane where it constitutes about 20% of the total lipid composition. It is essential for the optimal function of numerous enzymes that are involved in mitochondrial energy metabolism (Wikipedia). Cardiolipin biosynthesis occurs mainly in the mitochondria, but there also exists an alternative synthesis route for CDP-diacylglycerol that takes place in the endoplasmic reticulum. This second route may supplement this pathway. All membrane-localized enzymes are coloured dark green in the image. First, dihydroxyacetone phosphate (or glycerone phosphate) from glycolysis is used by the cytosolic enzyme glycerol-3-phosphate dehydrogenase [NAD(+)] to synthesize sn-glycerol 3-phosphate. Second, the mitochondrial outer membrane enzyme glycerol-3-phosphate acyltransferase esterifies an acyl-group to the sn-1 position of sn-glycerol 3-phosphate to form 1-acyl-sn-glycerol 3-phosphate (lysophosphatidic acid or LPA). Third, the enzyme 1-acyl-sn-glycerol-3-phosphate acyltransferase converts LPA into phosphatidic acid (PA or 1,2-diacyl-sn-glycerol 3-phosphate) by esterifying an acyl-group to the sn-2 position of the glycerol backbone. PA is then transferred to the inner mitochondrial membrane to continue cardiolipin synthesis. Fourth, magnesium-dependent phosphatidate cytidylyltransferase catalyzes the conversion of PA into CDP-diacylglycerol. Fifth, CDP-diacylglycerol--glycerol-3-phosphate 3-phosphatidyltransferase synthesizes phosphatidylglycerophosphate (PGP). Sixth, phosphatidylglycerophosphatase and protein-tyrosine phosphatase dephosphorylates PGP to form phosphatidylglycerol (PG). Last, cardiolipin synthase catalyzes the synthesis of cardiolipin by transferring a phosphatidyl group from a second CDP-diacylglycerol to PG. It requires a divalent metal cation cofactor.

Proteins:
Glycerol-3-phosphate dehydrogenase [NAD(+)], cytoplasmic (GPD1, P21695); 1-Acyl-sn-glycerol-3-phosphate acyltransferase epsilon (AGPAT5, Q9NUQ2); Phosphatidate cytidylyltransferase 2 (CDS2, O95674); CDP-diacylglycerol--glycerol-3-phosphate 3-phosphatidyltransferase, mitochondrial (PGS1, Q32NB8); Phosphatidylglycerophosphatase and protein-tyrosine phosphatase 1 (PTPMT1, Q8WUK0); Cardiolipin synthase (CRLS1, Q9UJA2); Glycerol-3-phosphate acyltransferase

Genes in the diagram:
GPAM

Metabolites:
CDP-DG(14:0/18:1(9Z)); Coenzyme A; Cytidine monophosphate; Cytidine triphosphate; Dihydroxyacetone phosphate; Glycerol 3-phosphate; Hydrogen Ion; LysoPA(14:0/0:0); NAD; NADH; Oleoyl-CoA; PA(14:0/18:1(9Z)); PG(16:0/16:0); PGP(14:0/18:1(9Z)); Phosphate; Pyrophosphate; Tetradecanoyl-CoA ; Water

Reactions among these elements:
1. Dihydroxyacetone phosphate + NADH => Glycerol 3-phosphate + NAD; enzyme: Glycerol-3-phosphate dehydrogenase [NAD(+)], cytoplasmic (GPD1)
2. CDP-DG(14:0/18:1(9Z)) + Glycerol 3-phosphate => PGP(14:0/18:1(9Z)) + Cytidine monophosphate; enzyme: CDP-diacylglycerol--glycerol-3-phosphate 3-phosphatidyltransferase, mitochondrial
3. Tetradecanoyl-CoA  + Glycerol 3-phosphate => Coenzyme A + LysoPA(14:0/0:0); enzyme: Glycerol-3-phosphate acyltransferase (GPAM), glycerol-3-phosphate acyltransferase
4. LysoPA(14:0/0:0) + Oleoyl-CoA => Coenzyme A + PA(14:0/18:1(9Z)); enzyme: 1-Acyl-sn-glycerol-3-phosphate acyltransferase epsilon

References:
PMID 16678169, PMID 21173190, PMID 22409430, PMID 18238778, PMID 16460752, PMID 24549054, PMID 7772607, PMID 14702039, PMID 17974005